One subsystem of 1496.2358.PATRIC.KEGGprot.bhi (csbl/cdifficile_diet_interactions), a genome-scale metabolic model of an organism or community that the file does not name: 3 reactions and 6 genes.
The model file names no subsystems; reactions are grouped by the subsystem or pathway that their identifiers have in BiGG, VMH, KEGG or MetaCyc, so a group may be only a fragment of its pathway.
Gene identifiers with a prefix, such as vei:Veis_0353, appear to be sequence matches in KEGG and can belong to other species.

1. Acrylamidase, EC 3.5.1.4
   Acrylamide + H2O → Acrylate + NH3  (cytosol)
   Genes: vei:Veis_0353 or fbt:D770_25305 or lagg:B0E33_10030

2. 2-Hydroxy-6-oxoocta-2,4,7-trienoate formylhydrolase, EC 3.7.1.9
   2-Hydroxy-6-oxoocta-2,4,7-trienoate + H2O → Oxopent-4-enoate + H+ + Acrylate  (cytosol)
   Genes: pnp:IJ22_48610

3. NIT2 (NITRILASE 2), EC 3.5.5.1
   NH3 + PACT → Benzyl cyanide + 2 H2O + H+  (cytosol)
   Genes: cdf:CD630_28420 or lrs:PX52LOC_04805

Subsystem: Styrene degradation